ecModel (SysBioChalmers/EnzymeConstrained_humanModels): Transport reactions (part 20 of 37)
Organism: Homo sapiens
8155 reactions and 606 genes.

reaction | equation | compartment | EC | gene rule | PMID
3HMPtm: Transport of 3-Hydroxy-Isobutyrate, Mitochondrial | 3-hydroxyisobutyrate [mitochondria] -> 3-hydroxyisobutyrate [cytosol] | several | - | - | -
3HMPtd: Transport of 3-Hydroxy-2-Methylpropanoate, Diffusion | 3-hydroxyisobutyrate [cytosol] -> 3-hydroxyisobutyrate [extracellular] | several | 3.1.1.4 | - | -
3HMPtd_REV: Transport of 3-Hydroxy-2-Methylpropanoate, Diffusion (reversible) | 3-hydroxyisobutyrate [extracellular] -> 3-hydroxyisobutyrate [cytosol] | several | 3.1.1.4 | - | -
GLYLEUPEPT1tc: Transport of Glycylleucine by the Apical Pept1 Amino Acid Transporters | H+ [extracellular] + Glycylleucine [extracellular] -> H+ [cytosol] + Glycylleucine [cytosol] | several | - | SLC15A1 | -
3MOX4HOXMtm: Transport of 3-Methoxy-4-Hydroxymandelate, Mitochondrial | vanillylmandelate [mitochondria] -> vanillylmandelate [cytosol] | several | - | - | -
3MOX4HOXMte: Transport 3-Methoxy-4-Hydroxymandelate, Extracellular | vanillylmandelate [cytosol] -> vanillylmandelate [extracellular] | several | - | - | -
CE4970tm: 2-Methylbutyrylglycine Transport, Mitochondrial | 2-methylbutyrylglycine [mitochondria] -> 2-methylbutyrylglycine [cytosol] | several | - | - | -
CE2026tm: 3-Methyl-Crotonyl-Glycine Transport, Mitochondrial | 3-methylcrotonoylglycine [mitochondria] -> 3-methylcrotonoylglycine [cytosol] | several | - | - | -
CE4968tm: Isovalerylglycine Transport, Mitochondrial | isovalerylglycine [mitochondria] -> isovalerylglycine [cytosol] | several | - | - | -
ACTYRtc: Transport of N-Acetyl-Tyrosine into Cytosol | N-Acetyl-Tyrosine [mitochondria] -> N-Acetyl-Tyrosine [cytosol] | several | - | - | -
ACTYRte: Secretion of N-Acetyl-Tyrosine | N-Acetyl-Tyrosine [cytosol] -> N-Acetyl-Tyrosine [extracellular] | several | - | - | -
SUCACETOte: Transport of Succinylacetone | Succinylacetone [cytosol] -> Succinylacetone [extracellular] | several | - | - | -
NACVANALAtm: Transport of Acetyl-Vanilalanine | N-Acetylvanilalanine [mitochondria] -> N-Acetylvanilalanine [cytosol] | several | - | - | -
NACVANALAte: Secretion of Acetyl-Vanilalanine | N-Acetylvanilalanine [cytosol] -> N-Acetylvanilalanine [extracellular] | several | - | - | -
VANILLACte: Secretion of Vanil-Lactate | Vanil-Lactate [cytosol] -> Vanil-Lactate [extracellular] | several | - | - | -
2M3HBUtm: Transport of 2-Methyl-3-Hydroxy-Butyrate, Mitochondrial | 2-Methyl-3-Hydroxy-Butyrate [mitochondria] -> 2-Methyl-3-Hydroxy-Butyrate [cytosol] | several | - | - | -
2M3HBUte: Transport of 2-Methyl-3-Hydroxy-Butyrate, Extracellular | 2-Methyl-3-Hydroxy-Butyrate [cytosol] -> 2-Methyl-3-Hydroxy-Butyrate [extracellular] | several | - | - | -
2M3OVACtm: Transport of 2-Methyl-3-Oxo-Valerate, Mitochondrial | 2-Methyl-3-Oxo-Valerate [mitochondria] -> 2-Methyl-3-Oxo-Valerate [cytosol] | several | - | - | -
2M3HVACte: Transport of 2-Methyl-3-Hydroxy-Valerate | 2-Methyl-3-Hydroxy-Valerate [cytosol] -> 2-Methyl-3-Hydroxy-Valerate [extracellular] | several | - | - | -
3H3MGLTte: Transport of 3-Hydroxy-3-Methyl-Glutarate | 3-Hydroxy-3-Methyl-Glutarate [cytosol] -> 3-Hydroxy-3-Methyl-Glutarate [extracellular] | several | - | - | -
3MGLUTACtm: Transport of 3-Methyl-Glutaconate, Mitochondrial | 3-Methyl-Glutaconate [mitochondria] -> 3-Methyl-Glutaconate [cytosol] | several | - | - | -
3MGLUTACte: Transport of 3-Methyl-Glutaconate, Extracellular | 3-Methyl-Glutaconate [cytosol] -> 3-Methyl-Glutaconate [extracellular] | several | - | - | -
3MGLUTRte: Transport of 3-Methyl-Glutarate | 3-Methyl-Glutarate [cytosol] -> 3-Methyl-Glutarate [extracellular] | several | - | - | -
PPIOGLYtm: Transport of Propionyl-Glycine, Mitochondrial | Propionyl-Glycine [mitochondria] -> Propionyl-Glycine [cytosol] | several | - | - | -
PPIOGLYte: Transport of Propionyl-Glycine, Extracellular | Propionyl-Glycine [cytosol] -> Propionyl-Glycine [extracellular] | several | - | - | -
MVLACte: Transport of Mevalonate-Lactone | Mevalonate-Lactone [cytosol] -> Mevalonate-Lactone [extracellular] | several | - | - | -
TIGGLYtm: Transport of Tiglylglycine, Mitochondrial | Tiglyl Glycine [mitochondria] -> Tiglyl Glycine [cytosol] | several | - | - | -
TIGGLYte: Transport of Tiglylglycine, Extracellular | Tiglyl Glycine [cytosol] -> Tiglyl Glycine [extracellular] | several | - | - | -
3OHGLUTACtm: Transport of 3-Hydroxy-Glutarate, Mitochondrial | 3-Hydroxy-Glutarate [mitochondria] -> 3-Hydroxy-Glutarate [cytosol] | several | - | - | -
GLUTCONtm: Transport of Glutaconate, Mitochondrial | Glutaconate [mitochondria] -> Glutaconate [cytosol] | several | - | - | -
GLUTCONte: Transport of Glutaconate, Extracellular | Glutaconate [cytosol] -> Glutaconate [extracellular] | several | - | - | -
3HIVActm: Transport of 3-Hydroxy-Isovalerate, Mitochondrial | 3-Hydroxyisovaleric Acid [mitochondria] -> 3-Hydroxyisovaleric Acid [cytosol] | several | - | - | -
3HIVActe: Transport of 3-Hydroxy-Isovalerate, Extracellular | 3-Hydroxyisovaleric Acid [cytosol] -> 3-Hydroxyisovaleric Acid [extracellular] | several | - | - | -
3HADPACtxc: Transport of 3-Hydroxy-Adipate, Peroxisomal | 3-Hydroxy-Adipate [peroxisome] -> 3-Hydroxy-Adipate [cytosol] | several | - | - | -
3HADPACte: Transport of 3-Hydroxy-Adipate, Extracellular | 3-Hydroxy-Adipate [cytosol] -> 3-Hydroxy-Adipate [extracellular] | several | - | - | -
3OHSEBACtxc: Transportof 3-Hydroxy-Sebacic Acid, Peroxisomal | 3-Hydroxy-Sebacic Acid [peroxisome] -> 3-Hydroxy-Sebacic Acid [cytosol] | several | - | - | -
3OHSEBACte: Transport of 3-Hydroxy-Sebacic Acid, Extracellular | 3-Hydroxy-Sebacic Acid [cytosol] -> 3-Hydroxy-Sebacic Acid [extracellular] | several | 2.3.1.1 | - | -
3OHSUBACtxc: Transport of 3-Hydoxy-Suberic Acid, Peroxisomal | 3-Hydoxy-Suberic Acid [peroxisome] -> 3-Hydoxy-Suberic Acid [cytosol] | several | - | - | -
3OHSUBACte: Transport of 3-Hydoxy-Suberic Acid, Extracellular | 3-Hydoxy-Suberic Acid [cytosol] -> 3-Hydoxy-Suberic Acid [extracellular] | several | - | - | -
5OHHEXAte: Transport of 5-Hydroxy-Hexanoate, Extracellular | 5-Hydroxyhexanoic Acid [cytosol] -> 5-Hydroxyhexanoic Acid [extracellular] | several | 2.6.1.2 | - | -
7OHOCTAte: Transport of 7-Hydroxy-Octanoate, Extracellular | 7-Hydroxy-Octanoate [cytosol] -> 7-Hydroxy-Octanoate [extracellular] | several | - | - | -
ETHMALACte: Transport of Ethylmalonic Acid | Ethylmalonic Acid [cytosol] -> Ethylmalonic Acid [extracellular] | several | - | - | -
HEXGLYte: Transport of Hexanoyl-Glycine | Hexanoyl-Glycine [cytosol] -> Hexanoyl-Glycine [extracellular] | several | - | - | -
METHSUCCte: Transport of Methyl-Succinate | Methyl-Succinate [cytosol] -> Methyl-Succinate [extracellular] | several | - | - | -
SUBGLYte: Transport of Suberyl-Glycine | Suberyl-Glycine [cytosol] -> Suberyl-Glycine [extracellular] | several | - | - | -
4OHBUTtmc: Transport of 4-Hydroxy-Butyrate, Mitochondrial | 4-Hydroxy-Butyrate [mitochondria] -> 4-Hydroxy-Butyrate [cytosol] | several | - | - | -
4OHBUTtce: Transport of 4-Hydroxy-Butyrate, Extracellular | 4-Hydroxy-Butyrate [cytosol] -> 4-Hydroxy-Butyrate [extracellular] | several | - | - | -
THEXDDtm: Transport of 7Z, 10Z-Hexadecadienoic Acid into Cytosol | 7Z,10Z-Hexadecadienoic Acid [mitochondria] + H+ [inner mitochondria] -> H+ [mitochondria] + 7Z,10Z-Hexadecadienoic Acid [cytosol] | several | - | UCP1 | -
THEXDDte: Transport of 7Z, 10Z-Hexadecadienoic Acid into Extracellular Space | ATP [cytosol] + H2O [cytosol] + 7Z,10Z-Hexadecadienoic Acid [cytosol] -> ADP [cytosol] + H+ [cytosol] + Pi [cytosol] + 7Z,10Z-Hexadecadienoic Acid [extracellular] | several | - | - | -
HEXDTRtm: Transport of 7, 10, 13-Hexadecatrienoic Acid into Cytosol | (Z,Z,Z)-7,10,13-Hexadecatrienoic Acid [mitochondria] + H+ [inner mitochondria] -> H+ [mitochondria] + (Z,Z,Z)-7,10,13-Hexadecatrienoic Acid [cytosol] | several | - | UCP1 | -
HEXDTRte: Transport of 7, 10, 13-Hexadecatrienoic Acid into Extracellular Space | ATP [cytosol] + H2O [cytosol] + (Z,Z,Z)-7,10,13-Hexadecatrienoic Acid [cytosol] -> ADP [cytosol] + H+ [cytosol] + Pi [cytosol] + (Z,Z,Z)-7,10,13-Hexadecatrienoic Acid [extracellular] | several | - | - | -
HPDECEtm: Transport of Trans-Delta-2-Heptadecanoic Acid, Mitochondrial | Trans-Delta-2-Heptadecanoic Acid [mitochondria] + H+ [inner mitochondria] -> H+ [mitochondria] + Trans-Delta-2-Heptadecanoic Acid [cytosol] | several | - | UCP1 | -
HPDECEte: Transport of Trans-Delta-2-Heptadecanoic Acid, Extracellular | ATP [cytosol] + H2O [cytosol] + Trans-Delta-2-Heptadecanoic Acid [cytosol] -> ADP [cytosol] + H+ [cytosol] + Pi [cytosol] + Trans-Delta-2-Heptadecanoic Acid [extracellular] | several | - | - | -
EIC21114TRte: Transport of Trans, Cis, Cis-2, 11, 14-Eicosatrienoic Acid | ATP [cytosol] + H2O [cytosol] + Trans,Cis,Cis-2,11,14-Eicosatrienoic Acid [cytosol] -> ADP [cytosol] + H+ [cytosol] + Pi [cytosol] + Trans,Cis,Cis-2,11,14-Eicosatrienoic Acid [extracellular] | several | - | - | -
5EIPENCtm: Transport of 5, 8, 11, 14, 17-Eicosapentenoic Acid, Mitochondrial | 5,8,11,14,17-Eicosapentenoic Acid [mitochondria] + H+ [inner mitochondria] -> H+ [mitochondria] + 5,8,11,14,17-Eicosapentenoic Acid [cytosol] | several | - | UCP1 | -
5EIPENCte: Transport of 5, 8, 11, 14, 17-Eicosapentenoic Acid, Extracellular Space | ATP [cytosol] + H2O [cytosol] + 5,8,11,14,17-Eicosapentenoic Acid [cytosol] -> ADP [cytosol] + H+ [cytosol] + Pi [cytosol] + 5,8,11,14,17-Eicosapentenoic Acid [extracellular] | several | - | - | -
CE2006te: Transport (ATP-Dependent) into Extracellular Space | 4-hydroxy-2-nonenal [cytosol] + ATP [cytosol] + H2O [cytosol] -> ADP [cytosol] + H+ [cytosol] + Pi [cytosol] + 4-hydroxy-2-nonenal [extracellular] | several | 3.6.3.44 | ABCC1 | -
CE7085te: Transport (ATP-Dependent) into Extracellular Space | 5(S)-HEPE [cytosol] + ATP [cytosol] + H2O [cytosol] -> ADP [cytosol] + H+ [cytosol] + Pi [cytosol] + 5(S)-HEPE [extracellular] | several | - | ABCC1 or ABCC4 | -
CE7096te: Transport (ATP-Dependent) into Extracellular Space | 5,15-DiHETE [cytosol] + ATP [cytosol] + H2O [cytosol] -> ADP [cytosol] + H+ [cytosol] + Pi [cytosol] + 5,15-DiHETE [extracellular] | several | 3.6.3.44 | ABCC1 or ABCC4 | -
CE4877te: Transport (ATP-Dependent) into Extracellular Space | 15-deoxy-prostaglandin J2 [cytosol] + ATP [cytosol] + H2O [cytosol] -> ADP [cytosol] + H+ [cytosol] + Pi [cytosol] + 15-deoxy-prostaglandin J2 [extracellular] | several | - | ABCC1 or ABCC4 | -
CE1447te: Transport (ATP-Dependent) into Extracellular Space | 11-dehydro-thromboxane B2 [cytosol] + ATP [cytosol] + H2O [cytosol] -> ADP [cytosol] + H+ [cytosol] + Pi [cytosol] + 11-dehydro-thromboxane B2 [extracellular] | several | 3.6.3.44 | ABCC1 or ABCC4 | -
ISOBUTtm: Transport of Isobutyrylglycine into Cytosol | isobutyrylglycine [mitochondria] -> isobutyrylglycine [cytosol] | several | - | - | -
ISOBUTte: Transport of Isobutyrylglycine into Extracellular Space | isobutyrylglycine [cytosol] -> isobutyrylglycine [extracellular] | several | 3.1.2.2 | - | -
CE7081tr: Transport of 15(R)-HEPE, Endoplasmatic Reticulum, Active Transport | 15(R)-HEPE [endoplasmic reticulum] + ATP [endoplasmic reticulum] + H2O [endoplasmic reticulum] -> 15(R)-HEPE [cytosol] + ADP [endoplasmic reticulum] + H+ [endoplasmic reticulum] + Pi [endoplasmic reticulum] | several | - | - | -
CE7081tm: Transport of 15(R)-HEPE, Extracellular Space, Active Transport | 15(R)-HEPE [cytosol] + ATP [cytosol] + H2O [cytosol] -> ADP [cytosol] + H+ [cytosol] + Pi [cytosol] + 15(R)-HEPE [extracellular] | several | 3.1.2.2 | - | -
12HARACHDtr: Transport of 12 Hydroxy Arachidonic Acid, Endoplasmatic Reticulum, Active Transport | 12-hydroxy-arachidonate [endoplasmic reticulum] + ATP [endoplasmic reticulum] + H2O [endoplasmic reticulum] -> ADP [endoplasmic reticulum] + H+ [endoplasmic reticulum] + Pi [endoplasmic reticulum] + 12-hydroxy-arachidonate [cytosol] | several | - | - | -
12HARACHDte: Transport of 12 Hydroxy Arachidonic Acid, Extracellular Space, Active Transport | ATP [cytosol] + H2O [cytosol] + 12-hydroxy-arachidonate [cytosol] -> ADP [cytosol] + H+ [cytosol] + Pi [cytosol] + 12-hydroxy-arachidonate [extracellular] | several | - | - | -
18HARACHDtr: Transport of 18 Hydroxy Arachidonic Acid, Endoplasmatic Reticulum, Active Transport | 18-hydroxy-arachidonate [endoplasmic reticulum] + ATP [endoplasmic reticulum] + H2O [endoplasmic reticulum] -> ADP [endoplasmic reticulum] + H+ [endoplasmic reticulum] + Pi [endoplasmic reticulum] + 18-hydroxy-arachidonate [cytosol] | several | - | - | -
18HARACHDte: Transport of 18 Hydroxy Arachidonic Acid, Extracellular Space, Active Transport | ATP [cytosol] + H2O [cytosol] + 18-hydroxy-arachidonate [cytosol] -> ADP [cytosol] + H+ [cytosol] + Pi [cytosol] + 18-hydroxy-arachidonate [extracellular] | several | - | - | -
SQLtr: Transport of Squalene, Endoplasmatic Reticulum, within Chylomicron | squalene [endoplasmic reticulum] -> squalene [cytosol] | several | - | - | -
SQLte: Transport of Squalene, Extracellular Space, within Chylomicron | squalene [cytosol] -> squalene [extracellular] | several | - | - | -
EANDRSTRNtr: Transport of 16Alpha-Hydroxydehydroepiandrosterone, Endoplasmatic Reticulum | 16alpha-hydroxydehydroepiandrosterone [endoplasmic reticulum] + ATP [cytosol] + H2O [cytosol] -> ADP [cytosol] + H+ [cytosol] + Pi [cytosol] + 16alpha-hydroxydehydroepiandrosterone [cytosol] | several | - | - | -
EANDRSTRNteNo1: Transport of 16Alpha-Hydroxydehydroepiandrosterone, Extracellular (No1) | ATP [cytosol] + H2O [cytosol] + 16alpha-hydroxydehydroepiandrosterone [cytosol] + 9.4162e-05 prot_P08183 [extracellular] -> ADP [cytosol] + H+ [cytosol] + Pi [cytosol] + 16alpha-hydroxydehydroepiandrosterone [extracellular] | several | - | ABCB1 | -
ANDRSTANDRtr: Transport of 5Alpha-Androstane-3, 17-Dione, Endoplasmatic Reticulum | 5alpha-androstane-3,17-dione [endoplasmic reticulum] + ATP [cytosol] + H2O [cytosol] -> 5alpha-androstane-3,17-dione [cytosol] + ADP [cytosol] + H+ [cytosol] + Pi [cytosol] | several | - | - | -
ANDRSTANDRteNo1: Transport of 5Alpha-Androstane-3, 17-Dione, Extracellular (No1) | 5alpha-androstane-3,17-dione [cytosol] + ATP [cytosol] + H2O [cytosol] + 9.4162e-05 prot_P08183 [extracellular] -> ADP [cytosol] + H+ [cytosol] + Pi [cytosol] + 5alpha-androstane-3,17-dione [extracellular] | several | - | ABCB1 | -
C05298te: Transport of 2-Hydroxyestrone, Extracellular | 2-hydroxyestrone [cytosol] + ATP [cytosol] + H2O [cytosol] -> ADP [cytosol] + H+ [cytosol] + Pi [cytosol] + 2-hydroxyestrone [extracellular] | several | - | - | -
HC02020tr: Transport of Cholesterol-Ester-Palm, Endoplasmatic Reticulum, within Lipoproteins | cholesterol-ester-palm [endoplasmic reticulum] -> cholesterol-ester-palm [cytosol] | several | - | - | -
HC02020te: Transport of Cholesterol-Ester-Palm, Extracellular Space, within Lipoproteins | cholesterol-ester-palm [cytosol] -> cholesterol-ester-palm [extracellular] | several | - | - | -
XOL24OHtr: Transport of (24S)-24-Hydroxycholesterol, Endoplasmatic Reticulum, within Lipoproteins | 24-hydroxycholesterol [endoplasmic reticulum] -> 24-hydroxycholesterol [cytosol] | several | - | - | -
XOL24OHte: Transport of (24S)-24-Hydroxycholesterol, Extracellular Space, within Lipoproteins | 24-hydroxycholesterol [cytosol] -> 24-hydroxycholesterol [extracellular] | several | - | - | -
XOL25OHtr: Transport of 25-Hydroxycholesterol, Endoplasmatic Reticulum, within Lipoproteins | 25-hydroxycholesterol [endoplasmic reticulum] -> 25-hydroxycholesterol [cytosol] | several | - | - | -
XOL25OHte: Transport of 25-Hydroxycholesterol, Extracellular Space, within Lipoproteins | 25-hydroxycholesterol [cytosol] -> 25-hydroxycholesterol [extracellular] | several | - | - | -
DSMSTEROLtr: Transport of Desmosterol, Endoplasmatic Reticulum, within Lipoproteins | desmosterol [endoplasmic reticulum] -> desmosterol [cytosol] | several | - | - | -
DSMSTEROLte: Transport of Desmosterol, Extracellular Space, within Lipoproteins | desmosterol [cytosol] -> desmosterol [extracellular] | several | - | - | -
GLUCYSte: Transport (ATP-Dependent) into Extracellular Space | ATP [cytosol] + gamma-glutamyl-cysteine [cytosol] + H2O [cytosol] -> ADP [cytosol] + H+ [cytosol] + Pi [cytosol] + gamma-glutamyl-cysteine [extracellular] | several | - | - | -
MELATNte: Melatonin Diffusion, Cytosol | melatonin [cytosol] -> melatonin [extracellular] | several | - | - | -
6HOXMELATNte: 6-Hydroxymelatonin Diffusion, Cytosol | 6-hydroxymelatonin [cytosol] -> 6-hydroxymelatonin [extracellular] | several | - | - | -
CE2049te: Transport (ATP-Dependent) into Extracellular Space | 12,13-hydroxyoctadec-9(z)-enoate [cytosol] + ATP [cytosol] + H2O [cytosol] -> ADP [cytosol] + H+ [cytosol] + Pi [cytosol] + 12,13-hydroxyoctadec-9(z)-enoate [extracellular] | several | - | - | -
CE2047te: Transport (ATP-Dependent) into Extracellular Space | 9,10-hydroxyoctadec-12(Z)-enoate [cytosol] + ATP [cytosol] + H2O [cytosol] -> ADP [cytosol] + H+ [cytosol] + Pi [cytosol] + 9,10-hydroxyoctadec-12(Z)-enoate [extracellular] | several | - | - | -
LANOSTtr: Transport of Lanosterol, Endoplasmic Reticulum | lanosterol [endoplasmic reticulum] -> lanosterol [cytosol] | several | - | - | -
LANOSTte: Transport of Lanosterol | lanosterol [cytosol] -> lanosterol [extracellular] | several | - | - | -
DOPA4SFt: Dopamine 4-0-Sulfate Transport (Diffusion) | Dopamine 4-O-Sulphate [cytosol] -> Dopamine 4-O-Sulphate [extracellular] | several | - | - | -
DOPA4GLCURt: Dopamine 4-O-Glucuronide Transport | ATP [cytosol] + H2O [cytosol] + Dopamine-4-O-Glucuronide [cytosol] -> ADP [cytosol] + H+ [cytosol] + Pi [cytosol] + Dopamine-4-O-Glucuronide [extracellular] | several | 3.6.3.44 | ABCC1 | -
DOPA3GLCURt: Dopamine 3-O-Glucuronide Transport | ATP [cytosol] + H2O [cytosol] + Dopamine-3-O-Glucuronide [cytosol] -> ADP [cytosol] + H+ [cytosol] + Pi [cytosol] + Dopamine-3-O-Glucuronide [extracellular] | several | 3.6.3.44 | ABCC1 | -
CE5026t: Transport of 5-S-Glutathionyl-L-Dopa | 5-S-glutathionyl-L-dopa [cytosol] + ATP [cytosol] + H2O [cytosol] -> ADP [cytosol] + H+ [cytosol] + Pi [cytosol] + 5-S-glutathionyl-L-dopa [extracellular] | several | 3.6.3.44 | RALBP1 or ABCC1 | -
4GLU56DIHDINDt: Transport of 4-S-Glutathionyl-5, 6-Dihydroxyindoline | ATP [cytosol] + H2O [cytosol] + 4-S-Glutathionyl-5,6-Dihydroxyindoline [cytosol] -> ADP [cytosol] + H+ [cytosol] + Pi [cytosol] + 4-S-Glutathionyl-5,6-Dihydroxyindoline [extracellular] | several | - | - | -
CE5025t: Transport of 5-S-Glutathionyl-Dopamine | 5-S-glutathionyl-dopamine [cytosol] + ATP [cytosol] + H2O [cytosol] -> ADP [cytosol] + H+ [cytosol] + Pi [cytosol] + 5-S-glutathionyl-dopamine [extracellular] | several | 3.6.3.44 | RALBP1 or ABCC1 | -
GA1tl: Ganglioside Ga1 (Asialo Gm1) Endocytosis | GA1 [extracellular] -> GA1 [lysosome] | several | - | - | -
GM1Atl: Ganglioside Gm1A Endocytosis | GM1alpha [extracellular] -> GM1alpha [lysosome] | several | - | - | -
GM2Atl: Ganglioside Gm2A Endocytosis | GM2alpha [extracellular] -> GM2alpha [lysosome] | several | - | - | -
GALGLUSIDEtg2: Lactosylceramide Endocytosis | Galactosyl Glucosyl Ceramide [extracellular] -> Galactosyl Glucosyl Ceramide [Golgi apparatus] | several | - | - | -
GALGLUSIDEtg_REV: Transport of Galactosyl Glucosyl Ceramide  (reversible) | Galactosyl Glucosyl Ceramide [Golgi apparatus] -> Galactosyl Glucosyl Ceramide [cytosol] | several | 3.2.1.23 | - | -
GALGLUSIDEtg: Transport of Galactosyl Glucosyl Ceramide | Galactosyl Glucosyl Ceramide [cytosol] -> Galactosyl Glucosyl Ceramide [Golgi apparatus] | several | 3.2.1.23 | - | -
GALGLUSIDEtl: Transport of Galactosyl Glucosyl Ceramide | Galactosyl Glucosyl Ceramide [cytosol] -> Galactosyl Glucosyl Ceramide [lysosome] | several | 3.2.1.23 | - | -
GALGLUSIDEtl_REV: Transport of Galactosyl Glucosyl Ceramide  (reversible) | Galactosyl Glucosyl Ceramide [lysosome] -> Galactosyl Glucosyl Ceramide [cytosol] | several | 3.2.1.23 | - | -
GALGLUSIDEtl2: Lactosylceramide Endocytosis | Galactosyl Glucosyl Ceramide [extracellular] -> Galactosyl Glucosyl Ceramide [lysosome] | several | - | - | -
GD3tg: Ganglioside Gd3 Endocytosis | GD3 [extracellular] -> GD3 [Golgi apparatus] | several | - | - | -
GD3tl: Ganglioside Gd3 Endocytosis | GD3 [extracellular] -> GD3 [lysosome] | several | - | - | -
GD3tlc: Transport of Gd3, Lysosomal | GD3 [lysosome] -> GD3 [cytosol] | several | - | - | -
GD3tm: Transport of Gd3, Mitochondrial | GD3 [cytosol] -> GD3 [mitochondria] | several | - | - | -
GM1tg: Ganglioside Gm1 Endocytosis | Ganglioside Gm1 [extracellular] -> Ganglioside Gm1 [Golgi apparatus] | several | - | - | -
GM1tl: Ganglioside Gm1 Endocytosis | Ganglioside Gm1 [extracellular] -> Ganglioside Gm1 [lysosome] | several | - | - | -
GM2tg: Ganglioside Gm2 Endocytosis | GM2 [extracellular] -> GM2 [Golgi apparatus] | several | - | - | -
GM2tl: Ganglioside Gm2 Endocytosis | GM2 [extracellular] -> GM2 [lysosome] | several | - | - | -
NH4tr: Ammonia Er Transport, Diffusion | NH4+ [cytosol] -> NH4+ [endoplasmic reticulum] | several | - | - | -
PHCRMtg: Phytoceramide Transport, Golgi Apparatus | Phytoceramide [cytosol] -> Phytoceramide [Golgi apparatus] | several | - | - | -
PHCRMter: Phytoceramide Transport, Endoplasmatic Reticulum | Phytoceramide [cytosol] -> Phytoceramide [endoplasmic reticulum] | several | - | - | -
DHCRMtg: Dihydroceramide Transport, Golgi Apparatus | dihydroceramide pool [cytosol] -> dihydroceramide pool [Golgi apparatus] | several | - | - | -
DHCRMter: Dihydroceramide Transport, Endoplasmatic Reticulum | dihydroceramide pool [cytosol] -> dihydroceramide pool [endoplasmic reticulum] | several | - | - | -
PHSPHINGStg: Phytosphingosine Transport, from Golgi to Cytosol (Flippase?) | Phytosphingosine [Golgi apparatus] -> Phytosphingosine [cytosol] | several | - | - | -
PHSPHINGStr: Phytosphingosine Transport, from Er to Cytosol (Flippase?) | Phytosphingosine [endoplasmic reticulum] -> Phytosphingosine [cytosol] | several | - | - | -
GD1Atg: Transport of Gd1A | GD1a [Golgi apparatus] -> GD1a [cytosol] | several | - | - | -
GD1Atn: Transport of Gd1A | GD1a [cytosol] -> GD1a [nucleus] | several | - | - | -
ATPtg: ADP/ATP Transporter, Golgi | ADP [Golgi apparatus] + ATP [cytosol] -> ADP [cytosol] + ATP [Golgi apparatus] | several | - | - | -
PAPtl: Adenosine 3', 5'-Bisphosphate Lysosome Transport | PAP [lysosome] -> PAP [cytosol] | several | - | - | -
PIt2mi | H+ [inner mitochondria] + Pi [inner mitochondria] -> H+ [mitochondria] + Pi [mitochondria] | several | - | SLC25A3 | -
Htmi | H+ [inner mitochondria] -> H+ [mitochondria] | several | - | SLC25A14 or UCP1 or SLC25A27 or UCP3 or UCP2 | -
HMR_10023 | biomass [cytosol] -> biomass [extracellular] | several | - | - | -
HMR_10050: fatty acid-chylomicron pool transport(Cytosol to Extracellular) | fatty acid-chylomicron pool [cytosol] -> fatty acid-chylomicron pool [extracellular] | several | - | - | -
HMR_10051: fatty acid-VLDL pool transport(Cytosol to Extracellular) | fatty acid-VLDL pool [cytosol] -> fatty acid-VLDL pool [extracellular] | several | - | - | -
HMR_10059: N-formyl-L-glutamate transport (Cytosol to Extracellular) | N-formyl-L-glutamate [cytosol] -> N-formyl-L-glutamate [extracellular] | several | - | - | -
HMR_10073 | ATP [cytosol] + H2O [cytosol] + alpha-muricholic acid [cytosol] -> ADP [cytosol] + H+ [cytosol] + Pi [cytosol] + alpha-muricholic acid [extracellular] | several | - | ABCB11 or ABCC3 | -
HMR_10075 | ATP [cytosol] + H2O [cytosol] + beta-muricholic acid [cytosol] -> ADP [cytosol] + H+ [cytosol] + Pi [cytosol] + beta-muricholic acid [extracellular] | several | - | ABCB11 or ABCC3 | -
HMR_10079 | ATP [cytosol] + H2O [cytosol] + tauro-alpha-muricholic acid [cytosol] -> ADP [cytosol] + H+ [cytosol] + Pi [cytosol] + tauro-alpha-muricholic acid [extracellular] | several | - | ABCB11 or ABCC3 | -
HMR_10100 | ATP [cytosol] + H2O [cytosol] + taurodehydrocholic acid [cytosol] -> ADP [cytosol] + H+ [cytosol] + Pi [cytosol] + taurodehydrocholic acid [extracellular] | several | - | ABCB11 or ABCC3 | -
HMR_10101 | ATP [cytosol] + H2O [cytosol] + taurohyocholic acid [cytosol] -> ADP [cytosol] + H+ [cytosol] + Pi [cytosol] + taurohyocholic acid [extracellular] | several | - | ABCB11 or ABCC3 | -
HMR_10102 | ATP [cytosol] + H2O [cytosol] + glycohyocholic acid [cytosol] -> ADP [cytosol] + H+ [cytosol] + Pi [cytosol] + glycohyocholic acid [extracellular] | several | - | ABCB11 or ABCC3 | -
HMR_10104 | ATP [cytosol] + H2O [cytosol] + murideoxycholic acid [cytosol] -> ADP [cytosol] + H+ [cytosol] + Pi [cytosol] + murideoxycholic acid [extracellular] | several | - | ABCB11 or ABCC3 | -
HMR_10109 | ATP [cytosol] + H2O [cytosol] + glycodehydrocholic acid [cytosol] -> ADP [cytosol] + H+ [cytosol] + Pi [cytosol] + glycodehydrocholic acid [extracellular] | several | - | ABCB11 or ABCC3 | -
HMR_10115 | ATP [cytosol] + H2O [cytosol] + tauro-beta-muricholic acid [cytosol] -> ADP [cytosol] + H+ [cytosol] + Pi [cytosol] + tauro-beta-muricholic acid [extracellular] | several | - | ABCB11 or ABCC3 | -
HMR_10117 | ATP [cytosol] + H2O [cytosol] + tauro-omega-muricholic acid [cytosol] -> ADP [cytosol] + H+ [cytosol] + Pi [cytosol] + tauro-omega-muricholic acid [extracellular] | several | - | ABCB11 or ABCC3 | -
HMR_10126 | ATP [cytosol] + H2O [cytosol] + glycohyodeoxycholic acid [cytosol] -> ADP [cytosol] + H+ [cytosol] + Pi [cytosol] + glycohyodeoxycholic acid [extracellular] | several | - | ABCB11 or ABCC3 | -
HMR_4873_REV: (reversible) | NH3 [extracellular] -> NH3 [cytosol] | several | - | RHAG | -
HMR_4885_REV: (reversible) | H2O [extracellular] -> H2O [cytosol] | several | - | AQP6 or SLC5A1 or AQP8 or AQP10 or AQP5 or AQP7 or AQP3 or AQP2 or AQP4 or AQP1 or AQP7B | -
HMR_4896_REV: (reversible) | O2 [extracellular] -> O2 [cytosol] | several | - | - | -
HMR_4919_REV: (reversible) | CO2 [extracellular] -> CO2 [cytosol] | several | - | - | -
HMR_5023_REV: (reversible) | NH4+ [extracellular] -> NH4+ [cytosol] | several | - | RHAG | -
HMR_5303_REV: (reversible) | ATP [extracellular] -> ATP [cytosol] | several | - | - | -
HMR_8408_REV: (reversible) | H2O2 [extracellular] -> H2O2 [cytosol] | several | - | - | -
HMR_3946_REV: (reversible) | H2O2 [mitochondria] -> H2O2 [cytosol] | several | - | - | -
HMR_4874_REV: (reversible) | NH3 [mitochondria] -> NH3 [cytosol] | several | - | - | -
HMR_4888_REV: (reversible) | H2O [mitochondria] -> H2O [cytosol] | several | - | AQP8 | -
HMR_4898_REV: (reversible) | O2 [mitochondria] -> O2 [cytosol] | several | - | - | -
HMR_4914_REV: (reversible) | CoA [mitochondria] -> CoA [cytosol] | several | - | SLC25A16 | -
HMR_4922_REV: (reversible) | CO2 [mitochondria] -> CO2 [cytosol] | several | - | - | -
HMR_5022_REV: (reversible) | NH4+ [mitochondria] -> NH4+ [cytosol] | several | - | RHAG or RHBG or RHCG | -
HMR_6328_REV: (reversible) | ADP [mitochondria] + ATP [cytosol] -> ADP [cytosol] + ATP [mitochondria] | several | - | SLC25A5 or SLC25A4 or ENSG00000169100 | -
HMR_6513_REV: (reversible) | FAD [cytosol] + FADH2 [mitochondria] -> FAD [mitochondria] + FADH2 [cytosol] | several | - | - | -
HMR_7769_REV: (reversible) | SAH [mitochondria] + SAM [cytosol] -> SAH [cytosol] + SAM [mitochondria] | several | - | SLC25A26 | -
HMR_3947_REV: (reversible) | H2O2 [peroxisome] -> H2O2 [cytosol] | several | - | - | -
HMR_4890_REV: (reversible) | H2O [peroxisome] -> H2O [cytosol] | several | - | - | -
HMR_4900_REV: (reversible) | O2 [peroxisome] -> O2 [cytosol] | several | - | - | -
HMR_4915_REV: (reversible) | CoA [peroxisome] -> CoA [cytosol] | several | - | - | -
HMR_4924_REV: (reversible) | CO2 [peroxisome] -> CO2 [cytosol] | several | - | - | -
HMR_5344_REV: (reversible) | H+ [peroxisome] + Pi [peroxisome] -> H+ [cytosol] + Pi [cytosol] | several | - | - | -
HMR_5346_REV: (reversible) | PPi [peroxisome] -> PPi [cytosol] | several | - | - | -
HMR_5453_REV: (reversible) | Na+ [peroxisome] -> Na+ [cytosol] | several | - | - | -
HMR_7782_REV: (reversible) | ADP [peroxisome] -> ADP [cytosol] | several | - | - | -
HMR_7783_REV: (reversible) | AMP [peroxisome] -> AMP [cytosol] | several | - | - | -
HMR_7785_REV: (reversible) | ATP [peroxisome] -> ATP [cytosol] | several | - | - | -
HMR_7788_REV: (reversible) | FADH2 [peroxisome] -> FADH2 [cytosol] | several | - | - | -
HMR_7790_REV: (reversible) | FAD [peroxisome] -> FAD [cytosol] | several | - | - | -
HMR_8926_REV: (reversible) | NH3 [peroxisome] -> NH3 [cytosol] | several | - | - | -
HMR_1095_REV: (reversible) | H+ [nucleus] -> H+ [cytosol] | several | - | - | -
HMR_4277_REV: (reversible) | NH3 [nucleus] -> NH3 [cytosol] | several | - | - | -
HMR_4893_REV: (reversible) | H2O [nucleus] -> H2O [cytosol] | several | - | - | -
HMR_4904_REV: (reversible) | O2 [nucleus] -> O2 [cytosol] | several | - | - | -
HMR_4916_REV: (reversible) | CoA [nucleus] -> CoA [cytosol] | several | - | - | -
HMR_5422_REV: (reversible) | PPi [nucleus] -> PPi [cytosol] | several | - | - | -
HMR_7712_REV: (reversible) | AMP [nucleus] -> AMP [cytosol] | several | - | - | -
HMR_7763_REV: (reversible) | H2O2 [nucleus] -> H2O2 [cytosol] | several | - | - | -
HMR_7764_REV: (reversible) | Pi [nucleus] -> Pi [cytosol] | several | - | - | -
HMR_7765_REV: (reversible) | SAM [nucleus] -> SAM [cytosol] | several | - | - | -
HMR_7767_REV: (reversible) | SAH [nucleus] -> SAH [cytosol] | several | - | - | -
HMR_7773_REV: (reversible) | NAD+ [nucleus] -> NAD+ [cytosol] | several | - | - | -
HMR_7786_REV: (reversible) | ATP [nucleus] -> ATP [cytosol] | several | - | - | -
HMR_7792_REV: (reversible) | GTP [nucleus] -> GTP [cytosol] | several | - | - | -
HMR_4903_REV: (reversible) | O2 [lysosome] -> O2 [cytosol] | several | - | - | -
HMR_7711_REV: (reversible) | AMP [lysosome] -> AMP [cytosol] | several | - | - | -
HMR_7720_REV: (reversible) | CMP [lysosome] -> CMP [cytosol] | several | - | - | -
HMR_7730_REV: (reversible) | CoA [lysosome] -> CoA [cytosol] | several | - | - | -
HMR_7762_REV: (reversible) | H2O2 [lysosome] -> H2O2 [cytosol] | several | - | - | -
HMR_8858_REV: (reversible) | UDP [lysosome] -> UDP [cytosol] | several | - | - | -
HMR_0717_REV: (reversible) | CMP [Golgi apparatus] -> CMP [cytosol] | several | - | - | -
HMR_0732_REV: (reversible) | CoA [Golgi apparatus] -> CoA [cytosol] | several | - | - | -
HMR_4892_REV: (reversible) | H2O [Golgi apparatus] -> H2O [cytosol] | several | - | - | -
HMR_4902_REV: (reversible) | O2 [Golgi apparatus] -> O2 [cytosol] | several | - | - | -
HMR_6578_REV: (reversible) | ATP [Golgi apparatus] -> ATP [cytosol] | several | - | ARCN1 or COPE or COPA or COPB1 or COPG2 or COPG1 or COPB2 | -
HMR_7694_REV: (reversible) | H+ [Golgi apparatus] + K+ [cytosol] -> H+ [cytosol] + K+ [Golgi apparatus] | several | - | SLC9A7 or SLC9A8 | -
HMR_7695_REV: (reversible) | H+ [Golgi apparatus] + Na+ [cytosol] -> H+ [cytosol] + Na+ [Golgi apparatus] | several | - | SLC9A7 or SLC9A8 | -
HMR_7743_REV: (reversible) | GDP [Golgi apparatus] + H+ [Golgi apparatus] -> GDP [cytosol] + H+ [cytosol] | several | - | KPNA6 or XPO7 or XPO6 | -
HMR_7793_REV: (reversible) | H+ [Golgi apparatus] -> H+ [cytosol] | several | - | - | -
HMR_8673_REV: (reversible) | CO2 [Golgi apparatus] -> CO2 [cytosol] | several | - | - | -
HMR_9665_REV: (reversible) | AMP [cytosol] -> AMP [Golgi apparatus] | several | - | - | -
HMR_4846_REV: (reversible) | AMP [endoplasmic reticulum] + ATP [cytosol] -> AMP [cytosol] + ATP [endoplasmic reticulum] | several | - | - | -
HMR_4883_REV: (reversible) | H2O [endoplasmic reticulum] -> H2O [cytosol] | several | - | - | -
HMR_4894_REV: (reversible) | O2 [endoplasmic reticulum] -> O2 [cytosol] | several | - | - | -
HMR_4913_REV: (reversible) | CoA [endoplasmic reticulum] -> CoA [cytosol] | several | - | - | -
HMR_4917_REV: (reversible) | CO2 [endoplasmic reticulum] -> CO2 [cytosol] | several | - | - | -
HMR_4941_REV: (reversible) | CMP [endoplasmic reticulum] -> CMP [cytosol] | several | - | - | -
HMR_5342_REV: (reversible) | H+ [endoplasmic reticulum] + Pi [endoplasmic reticulum] -> H+ [cytosol] + Pi [cytosol] | several | - | SLC17A7 or SLC17A3 | -
HMR_5347_REV: (reversible) | PPi [endoplasmic reticulum] -> PPi [cytosol] | several | - | - | -
HMR_6387_REV: (reversible) | Na+ [endoplasmic reticulum] + Pi [endoplasmic reticulum] -> Na+ [cytosol] + Pi [cytosol] | several | - | - | -
HMR_6388_REV: (reversible) | Pi [cytosol] + PPi [endoplasmic reticulum] -> Pi [endoplasmic reticulum] + PPi [cytosol] | several | - | - | -
HMR_7766_REV: (reversible) | SAM [endoplasmic reticulum] -> SAM [cytosol] | several | - | - | -
HMR_7768_REV: (reversible) | SAH [endoplasmic reticulum] -> SAH [cytosol] | several | - | - | -
HMR_7784_REV: (reversible) | AMP [endoplasmic reticulum] -> AMP [cytosol] | several | - | - | -
CO2tn_REV: CO2 Nuclear Transport via Diffusion (reversible) | CO2 [cytosol] -> CO2 [nucleus] | several | - | - | -
GDPtg_REV: Transport of Guanosine-5'-Diphosphate  (reversible) | GDP [Golgi apparatus] -> GDP [cytosol] | several | 2.1.2.10 | - | -
Htr_REV: H Transporter, Endoplasmic Reticulum (reversible) | H+ [endoplasmic reticulum] -> H+ [cytosol] | several | - | - | -
Htx_REV: H Transporter, Peroxisome (reversible) | H+ [peroxisome] -> H+ [cytosol] | several | - | - | -
NAt_REV: Sodium Transport (Uniport) (reversible) | Na+ [cytosol] -> Na+ [extracellular] | several | - | SLC5A1 or SLC5A5 or SLC5A3 | -
NAt5_REV: Sodium/Ammonium Proton Antiporter (reversible) | Na+ [extracellular] + NH4+ [cytosol] -> Na+ [cytosol] + NH4+ [extracellular] | several | - | SLC9A3 or SLC9A1 or SLC9A2 | -
NH4t3r_REV: Transport of Ammonium ion via Proton Antiport (reversible) | H+ [cytosol] + NH4+ [extracellular] -> H+ [extracellular] + NH4+ [cytosol] | several | 2.7.4.6 | RHAG or RHBG | -
NH4tn_REV: Transport of Ammonium ion, Nuclear  (reversible) | NH4+ [nucleus] -> NH4+ [cytosol] | several | - | - | -
NH4tp_REV: Transport of Ammonium ion, Peroxisomal  (reversible) | NH4+ [peroxisome] -> NH4+ [cytosol] | several | 2.7.4.6 | - | -
PIter_REV: Phosphate Transport, Endoplasmic Reticulum (reversible) | Pi [cytosol] -> Pi [endoplasmic reticulum] | several | - | SLC37A4 | -
PItx_REV: Phosphate Transporter, Peroxisome (reversible) | Pi [peroxisome] -> Pi [cytosol] | several | 2.4.1.198 | - | -
PIt8_REV: Phosphate Transport In/Out via Na+ Symporter (reversible) | 1.5 Na+ [cytosol] + Pi [cytosol] -> 1.5 Na+ [extracellular] + Pi [extracellular] | several | - | SLC20A1 or SLC20A2 | -
AHCYStd_REV: Diffusion of S-Adenosyl-L-Homocysteine (reversible) | SAH [cytosol] -> SAH [mitochondria] | several | - | - | -
Coqe_REV: Transport of Q10 (reversible) | ubiquinone [cytosol] -> ubiquinone [extracellular] | several | - | - | -
KHte_REV: K Transport (reversible) | H+ [extracellular] + K+ [cytosol] -> H+ [cytosol] + K+ [extracellular] | several | - | - | -
NADtm_REV: Transport of NAD into Mitochondria (reversible) | NAD+ [mitochondria] -> NAD+ [cytosol] | several | - | - | -
PPItm_REV: Diphopshate Transporter, Mitochondrial (reversible) | PPi [mitochondria] -> PPi [cytosol] | several | - | - | -
Q10H2e_REV: Transport of Ubiquinol into Lymph (reversible) | ubiquinol [extracellular] -> ubiquinol [cytosol] | several | - | - | -
q10h2tc_REV: Transport of Ubiquinol into Cytosol (reversible) | ubiquinol [cytosol] -> ubiquinol [mitochondria] | several | - | - | -
q10tm_REV: Transport of Ubiquinone into Mitochondria (reversible) | ubiquinone [mitochondria] -> ubiquinone [cytosol] | several | - | - | -
AHCYSte_REV: Transport of S-Adenosyl-L-Homocysteine (reversible) | SAH [cytosol] -> SAH [extracellular] | several | - | - | -
AMETt_REV: Transport of S-Adenosyl-L-Methionine, Paracellular Transport (reversible) | SAM [extracellular] -> SAM [cytosol] | several | 3.1.1.4 | - | -
The_REV: Proton Diffusion (reversible) | H+ [cytosol] -> H+ [extracellular] | several | - | - | -
NH4tr_REV: Ammonia Er Transport, Diffusion (reversible) | NH4+ [endoplasmic reticulum] -> NH4+ [cytosol] | several | - | - | -
arm_HMR_1665: (arm) | cholate -> pmet_HMR_1665 | peroxisome | - | SLC27A5 or SLC27A2 | -
HMR_1665No1: (No1) | 0.00017815 prot_Q9Y2P5 [extracellular] + pmet_HMR_1665 [peroxisome] -> cholate [cytosol] | several | - | SLC27A5 | -
HMR_1665No2: (No2) | 0.00023148 prot_O14975 [extracellular] + pmet_HMR_1665 [peroxisome] -> cholate [cytosol] | several | - | SLC27A2 | -
arm_HMR_1666: (arm) | cholate -> pmet_HMR_1666 | mitochondria | - | SLC27A5 or SLC27A2 | -
HMR_1666No1: (No1) | 0.00017815 prot_Q9Y2P5 [extracellular] + pmet_HMR_1666 [mitochondria] -> cholate [cytosol] | several | - | SLC27A5 | -
HMR_1666No2: (No2) | 0.00023148 prot_O14975 [extracellular] + pmet_HMR_1666 [mitochondria] -> cholate [cytosol] | several | - | SLC27A2 | -
HMR_4271No1: (No1) | NADH [mitochondria] + NADP+ [mitochondria] + H+ [inner mitochondria] + 3.4e-06 prot_Q13423 [extracellular] -> H+ [mitochondria] + NAD+ [mitochondria] + NADPH [mitochondria] | several | - | NNT | -
HMR_0470No1: (No1) | ATP [cytosol] + bile-PC pool [cytosol] + H2O [cytosol] + 9.4162e-05 prot_P21439 [extracellular] -> ADP [cytosol] + bile-PC pool [extracellular] + H+ [cytosol] + Pi [cytosol] | several | - | ABCB4 | -
arm_HMR_5295: (arm) | ATP [cytosol] + H2O [cytosol] + K+ [extracellular] + Na+ [cytosol] -> pmet_HMR_5295 [cytosol] | several | - | (ATP1B4 and FXYD2 and ATP1A1) or (ATP1A2 and ATP1B2 and FXYD2) or (ATP1A2 and ATP1B3 and FXYD2) or (ATP1B4 and ATP1A3 and FXYD2) or (ATP1A3 and FXYD2 and ATP1B1) or (ATP1A3 and ATP1B2 and FXYD2) or (ATP1B3 and ATP1A3 and FXYD2) or (ATP1B4 and ATP1A4 and FXYD2) or (ATP1A4 and FXYD2 and ATP1B1) or (ATP1B2 and ATP1A4 and FXYD2) or (ATP1B3 and ATP1A4 and FXYD2) or (FXYD2 and ATP1B1 and ATP1A1) or (ATP1B2 and FXYD2 and ATP1A1) or (ATP1B3 and FXYD2 and ATP1A1) or (ATP1A2 and ATP1B4 and FXYD2) or (ATP1A2 and FXYD2 and ATP1B1) | -